Cardiolipin Biosynthesis CL(18:0/22:5(7Z,10Z,13Z,16Z,19Z)/22:5(7Z,10Z,13Z,16Z,19Z)/22:5(7Z,10Z,13Z,16Z,19Z)) (SMP0078572, PW079588)

Organism: Bos taurus
Category: Metabolic

Reactions and transport:
1. NADH + Dihydroxyacetone phosphate + Hydrogen Ion => NAD + Glycerol 3-phosphate; enzyme: Glycerol-3-phosphate dehydrogenase [NAD(+)], cytoplasmic (GPD1)
2. Stearoyl-CoA + Glycerol 3-phosphate => Coenzyme A + LPA(18:0/0:0); enzyme: Dihydroxyacetone phosphate acyltransferase (GNPAT)
3. Clupanodonoyl-CoA + LPA(18:0/0:0) => Coenzyme A + PA(18:0/22:5(7Z,10Z,13Z,16Z,19Z)); enzyme: 1-acyl-sn-glycerol-3-phosphate acyltransferase delta (AGPAT4)
4. Transport: PA(18:0/22:5(7Z,10Z,13Z,16Z,19Z)) [Mitochondrial Outer Membrane] => PA(18:0/22:5(7Z,10Z,13Z,16Z,19Z)) [Mitochondrial Inner Membrane]
5. PA(18:0/22:5(7Z,10Z,13Z,16Z,19Z)) + Cytidine triphosphate => CDP-DG(18:0/22:5(7Z,10Z,13Z,16Z,19Z)) + Pyrophosphate; enzyme: Phosphatidate cytidylyltransferase 2 (CDS2); EC 2.7.7.41
6. CDP-DG(18:0/22:5(7Z,10Z,13Z,16Z,19Z)) + Glycerol 3-phosphate => Cytidine monophosphate + PGP(18:0/22:5(7Z,10Z,13Z,16Z,19Z)); enzyme: CDP-diacylglycerol--glycerol-3-phosphate 3-phosphatidyltransferase, mitochondrial (PGS1); EC 2.7.8.5
7. Water + PGP(18:0/22:5(7Z,10Z,13Z,16Z,19Z)) => PG(18:0/22:5(7Z,10Z,13Z,16Z,19Z)) + Phosphate; enzyme: Protein tyrosine phosphatase, mitochondrial 1 (PTPMT1)
8. PG(18:0/22:5(7Z,10Z,13Z,16Z,19Z)) + CDP-DG(22:5(7Z,10Z,13Z,16Z,19Z)/22:5(7Z,10Z,13Z,16Z,19Z)) => Cytidine monophosphate + CL(18:0/22:5(7Z,10Z,13Z,16Z,19Z)/22:5(7Z,10Z,13Z,16Z,19Z)/22:5(7Z,10Z,13Z,16Z,19Z)); enzyme: CRLS1 protein (CRLS1)

Linked pathways:
Glycolysis via Dihydroxyacetone phosphate

Proteins:
Glycerol-3-phosphate dehydrogenase [NAD(+)], cytoplasmic (GPD1, Q5EA88); Phosphatidate cytidylyltransferase 2 (CDS2, A0JNC1); Dihydroxyacetone phosphate acyltransferase (GNPAT, A4IF87); CDP-diacylglycerol--glycerol-3-phosphate 3-phosphatidyltransferase, mitochondrial (PGS1, Q2KJ28); CRLS1 protein (CRLS1, A5PJS7); Protein tyrosine phosphatase, mitochondrial 1 (PTPMT1, Q2NKZ7); 1-acyl-sn-glycerol-3-phosphate acyltransferase delta (AGPAT4, Q5E9R2)

Metabolites:
CDP-DG(18:0/22:5(7Z,10Z,13Z,16Z,19Z)); CDP-DG(22:5(7Z,10Z,13Z,16Z,19Z)/22:5(7Z,10Z,13Z,16Z,19Z)); CL(18:0/22:5(7Z,10Z,13Z,16Z,19Z)/22:5(7Z,10Z,13Z,16Z,19Z)/22:5(7Z,10Z,13Z,16Z,19Z)); Clupanodonoyl-CoA; Coenzyme A; Cytidine monophosphate; Cytidine triphosphate; Dihydroxyacetone phosphate; Glycerol 3-phosphate; Hydrogen Ion; LPA(18:0/0:0); NAD; NADH; PA(18:0/22:5(7Z,10Z,13Z,16Z,19Z)); PG(18:0/22:5(7Z,10Z,13Z,16Z,19Z)); PGP(18:0/22:5(7Z,10Z,13Z,16Z,19Z)); Phosphate; Pyrophosphate; Stearoyl-CoA; Water

Summary:
Cardiolipin (CL) is an important component of the inner mitochondrial membrane where it constitutes about 20% of the total lipid composition. It is essential for the optimal function of numerous enzymes that are involved in mitochondrial energy metabolism. (Wikipedia) Cardiolipin biosynthesis occurs mainly in the mitochondria, but there also exists an alternative synthesis route for CDP-diacylglycerol that takes place in the endoplasmic reticulum. This second route may supplement this pathway. All membrane-localized enzymes are coloured dark green in the image. First, dihydroxyacetone phosphate (or glycerone phosphate) from glycolysis is used by the cytosolic enzyme glycerol-3-phosphate dehydrogenase [NAD(+)] to synthesize sn-glycerol 3-phosphate. Second, the mitochondrial outer membrane enzyme glycerol-3-phosphate acyltransferase esterifies an acyl-group to the sn-1 position of sn-glycerol 3-phosphate to form 1-acyl-sn-glycerol 3-phosphate (lysophosphatidic acid or LPA). Third, the enzyme 1-acyl-sn-glycerol-3-phosphate acyltransferase converts LPA into phosphatidic acid (PA or 1,2-diacyl-sn-glycerol 3-phosphate) by esterifying an acyl-group to the sn-2 position of the glycerol backbone. PA is then transferred to the inner mitochondrial membrane to continue cardiolipin synthesis. Fourth, magnesium-dependent phosphatidate cytidylyltransferase catalyzes the conversion of PA into CDP-diacylglycerol. Fifth, CDP-diacylglycerol--glycerol-3-phosphate 3-phosphatidyltransferase synthesizes phosphatidylglycerophosphate (PGP). Sixth, phosphatidylglycerophosphatase and protein-tyrosine phosphatase dephosphorylates PGP to form phosphatidylglycerol (PG). Last, cardiolipin synthase catalyzes the synthesis of cardiolipin by transferring a phosphatidyl group from a second CDP-diacylglycerol to PG. It requires a divalent metal cation cofactor.